One subsystem of AGORA2 Escherichia coli DEC15E, a genome-scale metabolic model of Escherichia coli DEC15E, version 2.01: 5 reactions and 9 genes.

- ATP + H+ + Propionate → Propinol adenylate + Diphosphate in the cytosol. Propanoate:CoA ligase (AMP-forming) irreversible, encoded by WP_000078239.1 or BD72_RS01500.
- Propinol adenylate + CoA ⇌ AMP + H+ + Propanoyl-CoA in the cytosol. Propinol Adenylate:Coa Ligase (AMP-Forming) Ec:6.2.1.17 Ec:6.2.1.1, encoded by BD72_RS01500 or WP_000078239.1.
- ATP + D-glycerate → 3-Phospho-D-glycerate + ADP + H+ in the cytosol. ATP:(R)-Glycerate 3-Phosphotransferase Ec:2.7.1.31, encoded by (WP_000706355.1 or WP_001299416.1 or BD72_RS20965) or (WP_000789751.1 or BD72_RS10300 or BD72_RS14490).
- Isocitrate + NADP+ ⇌ oxalatosuccinate(3-) + H+ + NADPH in the cytosol. Isocitrate:NADP+ Oxidoreductase (Decarboxylating) Ec:1.1.1.42, encoded by BD72_RS17150.
- oxalatosuccinate(3-) + H+ → 2-Oxoglutarate + CO2 in the cytosol. Oxalosuccinate:NADP+ Oxidoreductase (Decarboxylating) Ec:1.1.1.42, encoded by BD72_RS17150.

Genes: BD72_RS17150, BD72_RS01500, WP_000078239.1, WP_000706355.1, WP_001299416.1, BD72_RS20965, WP_000789751.1, BD72_RS10300, BD72_RS14490

Subsystem: Unassigned